One subsystem of AGORA2 Comamonas testosteroni KF 1, a genome-scale metabolic model of Comamonas testosteroni KF 1, version 2.01: 127 reactions and 76 genes (part 2 of 2).

reaction | equation | compartment | EC | gene rule | PMID
Fatty-Acid- Coenzyme A Ligase (Hexadecenoate) | ATP + CoA + Hexadecenoate (n-C16:1) <=> AMP + Hexadecenoyl-CoA (n-C16:1CoA) + Diphosphate | cytosol | - | CTESDRAFT_RS18075 or CTESDRAFT_RS18360 or CTESDRAFT_RS27510 or CTESDRAFT_RS24465 or CTESDRAFT_RS00940 or CTESDRAFT_RS09735 or CTESDRAFT_RS25510 or CTESDRAFT_RS15530 or CTESDRAFT_RS01315 or CTESDRAFT_RS05640 or CTESDRAFT_RS26405 or CTESDRAFT_RS01710 or CTESDRAFT_RS22875 or CTESDRAFT_RS15615 or CTESDRAFT_RS15135 or CTESDRAFT_RS13710 or CTESDRAFT_RS04235 or CTESDRAFT_RS13160 or CTESDRAFT_RS11245 or CTESDRAFT_RS21620 or CTESDRAFT_RS18175 or CTESDRAFT_RS23530 or CTESDRAFT_RS11385 or CTESDRAFT_RS27250 or CTESDRAFT_RS15540 | -
C180 Fatty Acid Activation | ATP + CoA + octadecanoate (n-C18:0) => AMP + Diphosphate + Stearoyl-CoA (n-C18:0CoA) | cytosol | 6.2.1.3 | CTESDRAFT_RS27510 or CTESDRAFT_RS24465 or CTESDRAFT_RS18075 or CTESDRAFT_RS18360 or CTESDRAFT_RS05640 or CTESDRAFT_RS01315 or CTESDRAFT_RS01710 or CTESDRAFT_RS26405 or CTESDRAFT_RS22875 or CTESDRAFT_RS00940 or CTESDRAFT_RS09735 or CTESDRAFT_RS25510 or CTESDRAFT_RS15530 or CTESDRAFT_RS13160 or CTESDRAFT_RS11245 or CTESDRAFT_RS21620 or CTESDRAFT_RS15615 or CTESDRAFT_RS15135 or CTESDRAFT_RS13710 or CTESDRAFT_RS04235 or CTESDRAFT_RS15540 or CTESDRAFT_RS18175 or CTESDRAFT_RS23530 or CTESDRAFT_RS11385 or CTESDRAFT_RS27250 | -
C181 Fatty Acid Activation | ATP + CoA + octadecenoate (n-C18:1) => AMP + Octadecenoyl-CoA (n-C18:1CoA) + Diphosphate | cytosol | 6.2.1.3 | CTESDRAFT_RS27510 or CTESDRAFT_RS24465 or CTESDRAFT_RS18360 or CTESDRAFT_RS18075 or CTESDRAFT_RS01315 or CTESDRAFT_RS05640 or CTESDRAFT_RS26405 or CTESDRAFT_RS01710 or CTESDRAFT_RS22875 or CTESDRAFT_RS00940 or CTESDRAFT_RS09735 or CTESDRAFT_RS25510 or CTESDRAFT_RS15530 or CTESDRAFT_RS11245 or CTESDRAFT_RS13160 or CTESDRAFT_RS21620 or CTESDRAFT_RS15615 or CTESDRAFT_RS15135 or CTESDRAFT_RS13710 or CTESDRAFT_RS04235 or CTESDRAFT_RS15540 or CTESDRAFT_RS18175 or CTESDRAFT_RS23530 or CTESDRAFT_RS27250 or CTESDRAFT_RS11385 | -
fatty-acid--CoA ligase (ANTEISO15) | ATP + CoA + Fatty acid (Anteiso-C15:0) <=> fa4coa,Anteiso-C15:0 CoA Anteisopentadecanoyl-CoA + AMP + Diphosphate | cytosol | 6.2.1.3 | CTESDRAFT_RS26405 or CTESDRAFT_RS01710 or CTESDRAFT_RS22875 or CTESDRAFT_RS01315 or CTESDRAFT_RS05640 or CTESDRAFT_RS15530 or CTESDRAFT_RS00940 or CTESDRAFT_RS09735 or CTESDRAFT_RS25510 or CTESDRAFT_RS24465 or CTESDRAFT_RS27510 or CTESDRAFT_RS18360 or CTESDRAFT_RS18075 or CTESDRAFT_RS15540 or CTESDRAFT_RS11385 or CTESDRAFT_RS27250 or CTESDRAFT_RS18175 or CTESDRAFT_RS23530 or CTESDRAFT_RS11245 or CTESDRAFT_RS13160 or CTESDRAFT_RS21620 or CTESDRAFT_RS13710 or CTESDRAFT_RS15135 or CTESDRAFT_RS04235 or CTESDRAFT_RS15615 | -
fatty-acid--CoA ligase (ANTEISO17) | ATP + CoA + Fatty acid (Anteiso-C17:0) <=> fa12coa,Anteiso-C17:0 CoA Anteisoheptadecanoyl-CoA + AMP + Diphosphate | cytosol | 6.2.1.3 | CTESDRAFT_RS15615 or CTESDRAFT_RS04235 or CTESDRAFT_RS15135 or CTESDRAFT_RS13710 or CTESDRAFT_RS21620 or CTESDRAFT_RS11245 or CTESDRAFT_RS13160 or CTESDRAFT_RS23530 or CTESDRAFT_RS18175 or CTESDRAFT_RS27250 or CTESDRAFT_RS11385 or CTESDRAFT_RS15540 or CTESDRAFT_RS18360 or CTESDRAFT_RS18075 or CTESDRAFT_RS27510 or CTESDRAFT_RS24465 or CTESDRAFT_RS09735 or CTESDRAFT_RS25510 or CTESDRAFT_RS00940 or CTESDRAFT_RS15530 or CTESDRAFT_RS01315 or CTESDRAFT_RS05640 or CTESDRAFT_RS22875 or CTESDRAFT_RS26405 or CTESDRAFT_RS01710 | -
fatty-acid--CoA ligase (ISO14) | ATP + CoA + Fatty acid (Iso-C14:0) <=> AMP + fa1coa,Iso-C14:0 CoA Isotetradecanoyl-CoA + Diphosphate | cytosol | 6.2.1.3 | CTESDRAFT_RS21620 or CTESDRAFT_RS13160 or CTESDRAFT_RS11245 or CTESDRAFT_RS04235 or CTESDRAFT_RS15135 or CTESDRAFT_RS13710 or CTESDRAFT_RS15615 or CTESDRAFT_RS15540 or CTESDRAFT_RS11385 or CTESDRAFT_RS27250 or CTESDRAFT_RS23530 or CTESDRAFT_RS18175 or CTESDRAFT_RS24465 or CTESDRAFT_RS27510 or CTESDRAFT_RS18360 or CTESDRAFT_RS18075 or CTESDRAFT_RS22875 or CTESDRAFT_RS26405 or CTESDRAFT_RS01710 or CTESDRAFT_RS05640 or CTESDRAFT_RS01315 or CTESDRAFT_RS15530 or CTESDRAFT_RS25510 or CTESDRAFT_RS09735 or CTESDRAFT_RS00940 | -
fatty-acid--CoA ligase (ISO15) | ATP + CoA + Fatty acid (Iso-C15:0) <=> AMP + fa3coa,Iso-C15:0 CoA Isopentadecanoyl-CoA + Diphosphate | cytosol | 6.2.1.3 | CTESDRAFT_RS15615 or CTESDRAFT_RS13710 or CTESDRAFT_RS15135 or CTESDRAFT_RS04235 or CTESDRAFT_RS11245 or CTESDRAFT_RS13160 or CTESDRAFT_RS21620 or CTESDRAFT_RS18175 or CTESDRAFT_RS23530 or CTESDRAFT_RS27250 or CTESDRAFT_RS11385 or CTESDRAFT_RS15540 or CTESDRAFT_RS18075 or CTESDRAFT_RS18360 or CTESDRAFT_RS27510 or CTESDRAFT_RS24465 or CTESDRAFT_RS00940 or CTESDRAFT_RS25510 or CTESDRAFT_RS09735 or CTESDRAFT_RS15530 or CTESDRAFT_RS05640 or CTESDRAFT_RS01315 or CTESDRAFT_RS01710 or CTESDRAFT_RS26405 or CTESDRAFT_RS22875 | -
fatty-acid--CoA ligase (ISO16) | ATP + CoA + Fatty acid (iso-C16:0) <=> AMP + fa6coa,Iso-C16:0 CoA Isohexadecanoyl-CoA + Diphosphate | cytosol | 6.2.1.3 | CTESDRAFT_RS11385 or CTESDRAFT_RS27250 or CTESDRAFT_RS18175 or CTESDRAFT_RS23530 or CTESDRAFT_RS15540 or CTESDRAFT_RS15135 or CTESDRAFT_RS13710 or CTESDRAFT_RS04235 or CTESDRAFT_RS15615 or CTESDRAFT_RS13160 or CTESDRAFT_RS11245 or CTESDRAFT_RS21620 or CTESDRAFT_RS15530 or CTESDRAFT_RS00940 or CTESDRAFT_RS09735 or CTESDRAFT_RS25510 or CTESDRAFT_RS26405 or CTESDRAFT_RS01710 or CTESDRAFT_RS22875 or CTESDRAFT_RS05640 or CTESDRAFT_RS01315 or CTESDRAFT_RS18360 or CTESDRAFT_RS18075 or CTESDRAFT_RS24465 or CTESDRAFT_RS27510 | -
fatty-acid--CoA ligase (ISO17) | ATP + CoA + Fatty acid (Iso-C17:0) <=> AMP + fa11coa, Iso-C17:0 CoA Isoheptadecanoyl-CoA + Diphosphate | cytosol | 6.2.1.3 | CTESDRAFT_RS24465 or CTESDRAFT_RS27510 or CTESDRAFT_RS18075 or CTESDRAFT_RS18360 or CTESDRAFT_RS01710 or CTESDRAFT_RS26405 or CTESDRAFT_RS22875 or CTESDRAFT_RS01315 or CTESDRAFT_RS05640 or CTESDRAFT_RS15530 or CTESDRAFT_RS00940 or CTESDRAFT_RS25510 or CTESDRAFT_RS09735 or CTESDRAFT_RS11245 or CTESDRAFT_RS13160 or CTESDRAFT_RS21620 or CTESDRAFT_RS15135 or CTESDRAFT_RS13710 or CTESDRAFT_RS04235 or CTESDRAFT_RS15615 or CTESDRAFT_RS15540 or CTESDRAFT_RS11385 or CTESDRAFT_RS27250 or CTESDRAFT_RS18175 or CTESDRAFT_RS23530 | -
fatty-acid-CoA ligase (isobutyrate) | ATP + CoA + Isobutyrate, 2-Methylpropanoate => AMP + isobutyryl-CoA(4-) + Diphosphate | cytosol | 6.2.1.3 | - | -
3-hydroxyacyl-CoA dehydrogenase (acetoacetyl-CoA) | Acetoacetyl-CoA + H+ + NADH <=> (S)-3-hydroxybutanoyl-CoA(4-) + NAD+ | cytosol | 1.1.1.35 | CTESDRAFT_RS18380 and (CTESDRAFT_RS13850 or CTESDRAFT_RS01930 or CTESDRAFT_RS02255 or CTESDRAFT_RS03380 or CTESDRAFT_RS08255 or CTESDRAFT_RS18380 or CTESDRAFT_RS04175 or CTESDRAFT_RS17735) | -
3-hydroxyacyl-CoA dehydratase (3-hydroxybutanoyl-CoA) | (S)-3-hydroxybutanoyl-CoA(4-) <=> crotonoyl-CoA(4-) + H2O | cytosol | 4.2.1.17 | CTESDRAFT_RS08605 or CTESDRAFT_RS17380 or CTESDRAFT_RS27320 or CTESDRAFT_RS06230 or CTESDRAFT_RS10605 or CTESDRAFT_RS04195 or CTESDRAFT_RS01395 or CTESDRAFT_RS18540 or CTESDRAFT_RS01950 or CTESDRAFT_RS12745 or CTESDRAFT_RS02245 or CTESDRAFT_RS02095 or CTESDRAFT_RS04175 or CTESDRAFT_RS09730 or CTESDRAFT_RS23540 or CTESDRAFT_RS08255 or CTESDRAFT_RS24445 or CTESDRAFT_RS18530 or CTESDRAFT_RS13850 or CTESDRAFT_RS01930 or CTESDRAFT_RS27495 or CTESDRAFT_RS05950 or CTESDRAFT_RS15620 | -
3-hydroxyacyl-CoA dehydrogenase (3-oxohexanoyl-CoA) | 3-Oxohexanoyl-CoA + H+ + NADH <=> (S)-3-Hydroxyhexanoyl-CoA + NAD+ | cytosol | 1.1.1.35 | (CTESDRAFT_RS13850 or CTESDRAFT_RS01930 or CTESDRAFT_RS17735 or CTESDRAFT_RS18380 or CTESDRAFT_RS04175 or CTESDRAFT_RS03380 or CTESDRAFT_RS08255 or CTESDRAFT_RS02255) and CTESDRAFT_RS18380 | -
3-hydroxyacyl-CoA dehydrogenase (3-oxooctanoyl-CoA) | 3-Oxooctanoyl-CoA + H+ + NADH <=> (S)-3-Hydroxyoctanoyl-CoA + NAD+ | cytosol | 1.1.1.35 | CTESDRAFT_RS18380 and (CTESDRAFT_RS01930 or CTESDRAFT_RS13850 or CTESDRAFT_RS08255 or CTESDRAFT_RS03380 or CTESDRAFT_RS02255 or CTESDRAFT_RS17735 or CTESDRAFT_RS18380 or CTESDRAFT_RS04175) | -
3-hydroxyacyl-CoA dehydratase (3-hydroxyoctanoyl-CoA) | (S)-3-Hydroxyoctanoyl-CoA <=> H2O + trans-Oct-2-enoyl-CoA | cytosol | 4.2.1.17 | CTESDRAFT_RS01950 or CTESDRAFT_RS12745 or CTESDRAFT_RS18540 or CTESDRAFT_RS02245 or CTESDRAFT_RS01395 or CTESDRAFT_RS10605 or CTESDRAFT_RS04195 or CTESDRAFT_RS17380 or CTESDRAFT_RS08605 or CTESDRAFT_RS27320 or CTESDRAFT_RS06230 or CTESDRAFT_RS05950 or CTESDRAFT_RS27495 or CTESDRAFT_RS15620 or CTESDRAFT_RS18530 or CTESDRAFT_RS24445 or CTESDRAFT_RS13850 or CTESDRAFT_RS01930 or CTESDRAFT_RS23540 or CTESDRAFT_RS08255 or CTESDRAFT_RS04175 or CTESDRAFT_RS02095 or CTESDRAFT_RS09730 | -
3-hydroxyacyl-CoA dehydrogenase (3-oxodecanoyl-CoA) | 3-Oxodecanoyl-CoA + H+ + NADH <=> (S)-3-Hydroxydecanoyl-CoA + NAD+ | cytosol | 1.1.1.35 | (CTESDRAFT_RS01930 or CTESDRAFT_RS13850 or CTESDRAFT_RS03380 or CTESDRAFT_RS08255 or CTESDRAFT_RS02255 or CTESDRAFT_RS17735 or CTESDRAFT_RS04175 or CTESDRAFT_RS18380) and CTESDRAFT_RS18380 | -
3-hydroxyacyl-CoA dehydratase (3-hydroxydecanoyl-CoA) | (S)-3-Hydroxydecanoyl-CoA <=> trans-Dec-2-enoyl-CoA + H2O | cytosol | 4.2.1.17 | CTESDRAFT_RS01395 or CTESDRAFT_RS12745 or CTESDRAFT_RS01950 or CTESDRAFT_RS18540 or CTESDRAFT_RS02245 or CTESDRAFT_RS08605 or CTESDRAFT_RS17380 or CTESDRAFT_RS06230 or CTESDRAFT_RS27320 or CTESDRAFT_RS10605 or CTESDRAFT_RS04195 or CTESDRAFT_RS18530 or CTESDRAFT_RS24445 or CTESDRAFT_RS13850 or CTESDRAFT_RS01930 or CTESDRAFT_RS05950 or CTESDRAFT_RS27495 or CTESDRAFT_RS15620 or CTESDRAFT_RS04175 or CTESDRAFT_RS02095 or CTESDRAFT_RS09730 or CTESDRAFT_RS23540 or CTESDRAFT_RS08255 | -
3-hydroxyacyl-CoA dehydrogenase (3-oxododecanoyl-CoA) | 3-Oxododecanoyl-CoA + H+ + NADH <=> (S)-3-Hydroxydodecanoyl-CoA + NAD+ | cytosol | 1.1.1.35 | (CTESDRAFT_RS02255 or CTESDRAFT_RS03380 or CTESDRAFT_RS08255 or CTESDRAFT_RS18380 or CTESDRAFT_RS04175 or CTESDRAFT_RS17735 or CTESDRAFT_RS13850 or CTESDRAFT_RS01930) and CTESDRAFT_RS18380 | -
3-hydroxyacyl-CoA dehydratase (3-hydroxydodecanoyl-CoA) | (S)-3-Hydroxydodecanoyl-CoA <=> trans-Dodec-2-enoyl-CoA + H2O | cytosol | 4.2.1.17 | CTESDRAFT_RS08255 or CTESDRAFT_RS23540 or CTESDRAFT_RS09730 or CTESDRAFT_RS02095 or CTESDRAFT_RS04175 or CTESDRAFT_RS15620 or CTESDRAFT_RS27495 or CTESDRAFT_RS05950 or CTESDRAFT_RS13850 or CTESDRAFT_RS01930 or CTESDRAFT_RS24445 or CTESDRAFT_RS18530 or CTESDRAFT_RS04195 or CTESDRAFT_RS10605 or CTESDRAFT_RS27320 or CTESDRAFT_RS06230 or CTESDRAFT_RS17380 or CTESDRAFT_RS08605 or CTESDRAFT_RS02245 or CTESDRAFT_RS18540 or CTESDRAFT_RS01950 or CTESDRAFT_RS12745 or CTESDRAFT_RS01395 | -
3-hydroxyacyl-CoA dehydrogenase (3-oxotetradecanoyl-CoA) | 3-Oxotetradecanoyl-CoA + H+ + NADH <=> (S)-3-Hydroxytetradecanoyl-CoA + NAD+ | cytosol | 1.1.1.35 | CTESDRAFT_RS18380 and (CTESDRAFT_RS13850 or CTESDRAFT_RS01930 or CTESDRAFT_RS17735 or CTESDRAFT_RS18380 or CTESDRAFT_RS04175 or CTESDRAFT_RS08255 or CTESDRAFT_RS03380 or CTESDRAFT_RS02255) | -
3-hydroxyacyl-CoA dehydratase (3-hydroxytetradecanoyl-CoA) | (S)-3-Hydroxytetradecanoyl-CoA <=> H2O + trans-Tetradec-2-enoyl-CoA | cytosol | 4.2.1.17 | CTESDRAFT_RS04195 or CTESDRAFT_RS10605 or CTESDRAFT_RS27320 or CTESDRAFT_RS06230 or CTESDRAFT_RS17380 or CTESDRAFT_RS08605 or CTESDRAFT_RS02245 or CTESDRAFT_RS12745 or CTESDRAFT_RS01950 or CTESDRAFT_RS18540 or CTESDRAFT_RS01395 or CTESDRAFT_RS08255 or CTESDRAFT_RS23540 or CTESDRAFT_RS09730 or CTESDRAFT_RS04175 or CTESDRAFT_RS02095 or CTESDRAFT_RS15620 or CTESDRAFT_RS05950 or CTESDRAFT_RS27495 or CTESDRAFT_RS01930 or CTESDRAFT_RS13850 or CTESDRAFT_RS18530 or CTESDRAFT_RS24445 | -
3-hydroxyacyl-CoA dehydrogenase (3-oxohexadecanoyl-CoA) | 3-oxopalmitoyl-CoA(4-) + H+ + NADH <=> (S)-3-Hydroxyhexadecanoyl-CoA + NAD+ | cytosol | 1.1.1.35 | CTESDRAFT_RS18380 and (CTESDRAFT_RS18380 or CTESDRAFT_RS04175 or CTESDRAFT_RS17735 or CTESDRAFT_RS02255 or CTESDRAFT_RS08255 or CTESDRAFT_RS03380 or CTESDRAFT_RS13850 or CTESDRAFT_RS01930) | -
3-hydroxyacyl-CoA dehydratase (3-hydroxyhexadecanoyl-CoA) | (S)-3-Hydroxyhexadecanoyl-CoA <=> H2O + trans-Hexadec-2-enoyl-CoA | cytosol | 4.2.1.17 | CTESDRAFT_RS09730 or CTESDRAFT_RS02095 or CTESDRAFT_RS04175 or CTESDRAFT_RS08255 or CTESDRAFT_RS23540 or CTESDRAFT_RS13850 or CTESDRAFT_RS01930 or CTESDRAFT_RS24445 or CTESDRAFT_RS18530 or CTESDRAFT_RS15620 or CTESDRAFT_RS27495 or CTESDRAFT_RS05950 or CTESDRAFT_RS06230 or CTESDRAFT_RS27320 or CTESDRAFT_RS08605 or CTESDRAFT_RS17380 or CTESDRAFT_RS04195 or CTESDRAFT_RS10605 or CTESDRAFT_RS01395 or CTESDRAFT_RS02245 or CTESDRAFT_RS18540 or CTESDRAFT_RS12745 or CTESDRAFT_RS01950 | -
3-hydroxyadipyl-CoA dehydrogenase (NADH) | (3S)-3-Hydroxyadipyl-CoA + NAD+ => H+ + NADH + 3-Oxoadipyl-CoA | cytosol | 1.1.1.35 | (CTESDRAFT_RS01930 or CTESDRAFT_RS13850 or CTESDRAFT_RS08255 or CTESDRAFT_RS03380 or CTESDRAFT_RS02255 or CTESDRAFT_RS17735 or CTESDRAFT_RS18380 or CTESDRAFT_RS04175) and CTESDRAFT_RS18380 | -
beta-ketoacyl-ACP synthase | Acetyl-ACP + H+ + Malonyl-[acyl-carrier protein] => acyl carrier protein + Acetoacetyl-ACP + CO2 | cytosol | 2.3.1.41 | ((CTESDRAFT_RS20115 or CTESDRAFT_RS09945) and CTESDRAFT_RS20135) or CTESDRAFT_RS01765 | -
3-oxoacyl-[acyl-carrier-protein] reductase (n-C4:0) | Acetoacetyl-ACP + H+ + NADPH <=> (3R)-3-Hydroxyacyl-[acyl-carrier protein] + NADP+ | cytosol | 1.1.1.100 | CTESDRAFT_RS22235 or CTESDRAFT_RS24390 or CTESDRAFT_RS27355 or CTESDRAFT_RS26450 or CTESDRAFT_RS15520 or CTESDRAFT_RS18490 or CTESDRAFT_RS18575 or CTESDRAFT_RS20730 or CTESDRAFT_RS10660 or CTESDRAFT_RS17190 or CTESDRAFT_RS13660 or CTESDRAFT_RS18390 or CTESDRAFT_RS20125 or CTESDRAFT_RS15605 or CTESDRAFT_RS26440 or CTESDRAFT_RS09750 or CTESDRAFT_RS21910 | -
3-hydroxyacyl-[acyl-carrier-protein] dehydratase (n-C4:0) | (3R)-3-Hydroxyacyl-[acyl-carrier protein] => But-2-enoyl-[acyl-carrier protein] + H2O | cytosol | 4.2.1.59 | - | -
enoyl-[acyl-carrier-protein] reductase (NADH) (n-C4:0) | But-2-enoyl-[acyl-carrier protein] + H+ + NADH => Butyryl-ACP (n-C4:0ACP) + NAD+ | cytosol | 1.3.1.9 | CTESDRAFT_RS18570 or CTESDRAFT_RS15250 | -
3-oxoacyl-[acyl-carrier-protein] synthase (n-C6:0) | Butyryl-ACP (n-C4:0ACP) + H+ + Malonyl-[acyl-carrier protein] => 3-Oxohexanoyl-[acyl-carrier protein] + acyl carrier protein + CO2 | cytosol | 2.3.1.41 | (CTESDRAFT_RS20135 and (CTESDRAFT_RS09945 or CTESDRAFT_RS20115)) or CTESDRAFT_RS01765 | -
3-oxoacyl-[acyl-carrier-protein] reductase (n-C6:0) | 3-Oxohexanoyl-[acyl-carrier protein] + H+ + NADPH <=> (R)-3-Hydroxyhexanoyl-[acyl-carrier protein] + NADP+ | cytosol | 1.1.1.100 | CTESDRAFT_RS18575 or CTESDRAFT_RS26450 or CTESDRAFT_RS15520 or CTESDRAFT_RS18490 or CTESDRAFT_RS22235 or CTESDRAFT_RS24390 or CTESDRAFT_RS27355 or CTESDRAFT_RS13660 or CTESDRAFT_RS10660 or CTESDRAFT_RS17190 or CTESDRAFT_RS20730 or CTESDRAFT_RS20125 or CTESDRAFT_RS18390 or CTESDRAFT_RS09750 or CTESDRAFT_RS21910 or CTESDRAFT_RS15605 or CTESDRAFT_RS26440 | -
3-hydroxyacyl-[acyl-carrier-protein] dehydratase (n-C6:0) | (R)-3-Hydroxyhexanoyl-[acyl-carrier protein] => H2O + trans-Hex-2-enoyl-[acyl-carrier protein] | cytosol | 4.2.1.59 | - | -
enoyl-[acyl-carrier-protein] reductase (NADH) (n-C6:0) | H+ + NADH + trans-Hex-2-enoyl-[acyl-carrier protein] => Hexanoyl-ACP (n-C6:0ACP) + NAD+ | cytosol | 1.3.1.9 | CTESDRAFT_RS15250 or CTESDRAFT_RS18570 | -
3-oxoacyl-[acyl-carrier-protein] synthase (n-C8:0) | H+ + Hexanoyl-ACP (n-C6:0ACP) + Malonyl-[acyl-carrier protein] => 3-Oxooctanoyl-[acyl-carrier protein] + acyl carrier protein + CO2 | cytosol | 2.3.1.41 | (CTESDRAFT_RS20135 and (CTESDRAFT_RS20115 or CTESDRAFT_RS09945)) or CTESDRAFT_RS01765 | -
3-oxoacyl-[acyl-carrier-protein] reductase (n-C8:0) | 3-Oxooctanoyl-[acyl-carrier protein] + H+ + NADPH <=> (R)-3-Hydroxyoctanoyl-[acyl-carrier protein] + NADP+ | cytosol | 1.1.1.100 | CTESDRAFT_RS15605 or CTESDRAFT_RS26440 or CTESDRAFT_RS09750 or CTESDRAFT_RS21910 or CTESDRAFT_RS18390 or CTESDRAFT_RS20125 or CTESDRAFT_RS20730 or CTESDRAFT_RS13660 or CTESDRAFT_RS10660 or CTESDRAFT_RS17190 or CTESDRAFT_RS15520 or CTESDRAFT_RS26450 or CTESDRAFT_RS18490 or CTESDRAFT_RS22235 or CTESDRAFT_RS24390 or CTESDRAFT_RS27355 or CTESDRAFT_RS18575 | -
3-hydroxyacyl-[acyl-carrier-protein] dehydratase (n-C8:0) | (R)-3-Hydroxyoctanoyl-[acyl-carrier protein] => H2O + trans-Oct-2-enoyl-[acyl-carrier protein] | cytosol | 4.2.1.59 | - | -
enoyl-[acyl-carrier-protein] reductase (NADH) (n-C8:0) | H+ + NADH + trans-Oct-2-enoyl-[acyl-carrier protein] => NAD+ + Octanoyl-ACP (n-C8:0ACP) | cytosol | 1.3.1.9 | CTESDRAFT_RS18570 or CTESDRAFT_RS15250 | -
3-oxoacyl-[acyl-carrier-protein] synthase (n-C10:0) | H+ + Malonyl-[acyl-carrier protein] + Octanoyl-ACP (n-C8:0ACP) => 3-Oxodecanoyl-[acyl-carrier protein] + acyl carrier protein + CO2 | cytosol | 2.3.1.41 | ((CTESDRAFT_RS20115 or CTESDRAFT_RS09945) and CTESDRAFT_RS20135) or CTESDRAFT_RS01765 | -
3-oxoacyl-[acyl-carrier-protein] reductase (n-C10:0) | 3-Oxodecanoyl-[acyl-carrier protein] + H+ + NADPH <=> (R)-3-Hydroxydecanoyl-[acyl-carrier protein] + NADP+ | cytosol | 1.1.1.100 | CTESDRAFT_RS18575 or CTESDRAFT_RS15520 or CTESDRAFT_RS26450 or CTESDRAFT_RS18490 or CTESDRAFT_RS24390 or CTESDRAFT_RS27355 or CTESDRAFT_RS22235 or CTESDRAFT_RS13660 or CTESDRAFT_RS17190 or CTESDRAFT_RS10660 or CTESDRAFT_RS20730 or CTESDRAFT_RS20125 or CTESDRAFT_RS18390 or CTESDRAFT_RS09750 or CTESDRAFT_RS21910 or CTESDRAFT_RS26440 or CTESDRAFT_RS15605 | -
3-hydroxyacyl-[acyl-carrier-protein] dehydratase (n-C10:0) | (R)-3-Hydroxydecanoyl-[acyl-carrier protein] => H2O + trans-Dec-2-enoyl-[acyl-carrier protein] | cytosol | 4.2.1.59 | - | -
enoyl-[acyl-carrier-protein] reductase (NADH) (n-C10:0) | H+ + NADH + trans-Dec-2-enoyl-[acyl-carrier protein] => Decanoyl-ACP (n-C10:0ACP) + NAD+ | cytosol | 1.3.1.9 | CTESDRAFT_RS18570 or CTESDRAFT_RS15250 | -
3-oxoacyl-[acyl-carrier-protein] synthase (n-C12:0) | Decanoyl-ACP (n-C10:0ACP) + H+ + Malonyl-[acyl-carrier protein] => 3-Oxododecanoyl-[acyl-carrier protein] + acyl carrier protein + CO2 | cytosol | 2.3.1.41 | (CTESDRAFT_RS20135 and (CTESDRAFT_RS20115 or CTESDRAFT_RS09945)) or CTESDRAFT_RS01765 | -
3-oxoacyl-[acyl-carrier-protein] reductase (n-C12:0) | 3-Oxododecanoyl-[acyl-carrier protein] + H+ + NADPH <=> (R)-3-Hydroxydodecanoyl-[acyl-carrier protein] + NADP+ | cytosol | 1.1.1.100 | CTESDRAFT_RS15605 or CTESDRAFT_RS26440 or CTESDRAFT_RS21910 or CTESDRAFT_RS09750 or CTESDRAFT_RS18390 or CTESDRAFT_RS20125 or CTESDRAFT_RS20730 or CTESDRAFT_RS13660 or CTESDRAFT_RS10660 or CTESDRAFT_RS17190 or CTESDRAFT_RS18490 or CTESDRAFT_RS26450 or CTESDRAFT_RS15520 or CTESDRAFT_RS22235 or CTESDRAFT_RS27355 or CTESDRAFT_RS24390 or CTESDRAFT_RS18575 | -
3-hydroxyacyl-[acyl-carrier-protein] dehydratase (n-C12:0) | (R)-3-Hydroxydodecanoyl-[acyl-carrier protein] => H2O + trans-Dodec-2-enoyl-[acyl-carrier protein] | cytosol | 4.2.1.59 | - | -
enoyl-[acyl-carrier-protein] reductase (NADH) (n-C12:0) | H+ + NADH + trans-Dodec-2-enoyl-[acyl-carrier protein] => Dodecanoyl-ACP (n-C12:0ACP) + NAD+ | cytosol | 1.3.1.9 | CTESDRAFT_RS18570 or CTESDRAFT_RS15250 | -
3-oxoacyl-[acyl-carrier-protein] synthase (n-C14:0) | Dodecanoyl-ACP (n-C12:0ACP) + H+ + Malonyl-[acyl-carrier protein] => 3-Oxotetradecanoyl-[acyl-carrier protein] + acyl carrier protein + CO2 | cytosol | 2.3.1.41 | (CTESDRAFT_RS20135 and (CTESDRAFT_RS20115 or CTESDRAFT_RS09945)) or CTESDRAFT_RS01765 | -
3-oxoacyl-[acyl-carrier-protein] reductase (n-C14:0) | 3-Oxotetradecanoyl-[acyl-carrier protein] + H+ + NADPH <=> (R)-3-Hydroxytetradecanoyl-[acyl-carrier protein] + NADP+ | cytosol | 1.1.1.100 | CTESDRAFT_RS20125 or CTESDRAFT_RS18390 or CTESDRAFT_RS09750 or CTESDRAFT_RS21910 or CTESDRAFT_RS15605 or CTESDRAFT_RS26440 or CTESDRAFT_RS18575 or CTESDRAFT_RS22235 or CTESDRAFT_RS24390 or CTESDRAFT_RS27355 or CTESDRAFT_RS26450 or CTESDRAFT_RS15520 or CTESDRAFT_RS18490 or CTESDRAFT_RS10660 or CTESDRAFT_RS17190 or CTESDRAFT_RS13660 or CTESDRAFT_RS20730 | -
3-hydroxyacyl-[acyl-carrier-protein] dehydratase (n-C14:0) | (R)-3-Hydroxytetradecanoyl-[acyl-carrier protein] => H2O + trans-Tetradec-2-enoyl-[acyl-carrier protein] | cytosol | 4.2.1.59 | - | -
enoyl-[acyl-carrier-protein] reductase (NADH) (n-C14:0) | H+ + NADH + trans-Tetradec-2-enoyl-[acyl-carrier protein] => Myristoyl-ACP (n-C14:0ACP) + NAD+ | cytosol | 1.3.1.9 | CTESDRAFT_RS18570 or CTESDRAFT_RS15250 | -
3-oxoacyl-[acyl-carrier-protein] synthase (n-C16:0) | H+ + Malonyl-[acyl-carrier protein] + Myristoyl-ACP (n-C14:0ACP) => 3-Oxohexadecanoyl-[acyl-carrier protein] + acyl carrier protein + CO2 | cytosol | 2.3.1.41 | ((CTESDRAFT_RS09945 or CTESDRAFT_RS20115) and CTESDRAFT_RS20135) or CTESDRAFT_RS01765 | -
3-oxoacyl-[acyl-carrier-protein] reductase (n-C16:0) | 3-Oxohexadecanoyl-[acyl-carrier protein] + H+ + NADPH <=> R-3-hydroxypalmitoyl-[acyl-carrier protein] + NADP+ | cytosol | 1.1.1.100 | CTESDRAFT_RS20125 or CTESDRAFT_RS18390 or CTESDRAFT_RS21910 or CTESDRAFT_RS09750 or CTESDRAFT_RS26440 or CTESDRAFT_RS15605 or CTESDRAFT_RS18575 or CTESDRAFT_RS27355 or CTESDRAFT_RS24390 or CTESDRAFT_RS22235 or CTESDRAFT_RS26450 or CTESDRAFT_RS15520 or CTESDRAFT_RS18490 or CTESDRAFT_RS17190 or CTESDRAFT_RS10660 or CTESDRAFT_RS13660 or CTESDRAFT_RS20730 | -
3-hydroxyacyl-[acyl-carrier-protein] dehydratase (n-C16:0) | R-3-hydroxypalmitoyl-[acyl-carrier protein] => H2O + trans-Hexadec-2-enoyl-[acyl-carrier protein] | cytosol | 4.2.1.59 | - | -
enoyl-[acyl-carrier-protein] reductase (NADH) (n-C16:0) | H+ + NADH + trans-Hexadec-2-enoyl-[acyl-carrier protein] => NAD+ + Palmitoyl-ACP (n-C16:0ACP) | cytosol | 1.3.1.9 | CTESDRAFT_RS15250 or CTESDRAFT_RS18570 | -
3-oxoacyl-[acyl-carrier-protein] synthase (n-C18:0) | H+ + Malonyl-[acyl-carrier protein] + Palmitoyl-ACP (n-C16:0ACP) => 3-Oxooctadecanoyl-[acyl-carrier protein] + acyl carrier protein + CO2 | cytosol | 2.3.1.41 | (CTESDRAFT_RS20115 or CTESDRAFT_RS09945) and CTESDRAFT_RS20135 | -
3-oxoacyl-[acyl-carrier-protein] reductase (n-C18:0) | 3-Oxooctadecanoyl-[acyl-carrier protein] + H+ + NADPH <=> (R)-3-Hydroxyoctadecanoyl-[acyl-carrier protein] + NADP+ | cytosol | 1.1.1.100 | CTESDRAFT_RS18390 or CTESDRAFT_RS20125 or CTESDRAFT_RS15605 or CTESDRAFT_RS26440 or CTESDRAFT_RS21910 or CTESDRAFT_RS09750 or CTESDRAFT_RS22235 or CTESDRAFT_RS24390 or CTESDRAFT_RS27355 or CTESDRAFT_RS18490 or CTESDRAFT_RS26450 or CTESDRAFT_RS15520 or CTESDRAFT_RS18575 or CTESDRAFT_RS20730 or CTESDRAFT_RS10660 or CTESDRAFT_RS17190 or CTESDRAFT_RS13660 | -
3-hydroxyacyl-[acyl-carrier-protein] dehydratase (n-C18:0) | (R)-3-Hydroxyoctadecanoyl-[acyl-carrier protein] => H2O + trans-octadec-2-enoyl-[acyl-carrier protein] | cytosol | 4.2.1.59 | - | -
enoyl-[acyl-carrier-protein] reductase (NADH) (n-C18:0) | H+ + NADH + trans-octadec-2-enoyl-[acyl-carrier protein] => NAD+ + Octadecanoyl-ACP (n-C18:0ACP) | cytosol | 1.3.1.9 | CTESDRAFT_RS15250 or CTESDRAFT_RS18570 | -

Subsystem: Fatty acid synthesis